2702.452 (emmamglass/bacterialvaginosis_interactions): Ubiquinone and other terpenoid-quinone biosynthesis
Organism: Gardnerella vaginalis
7 reactions and 4 genes.
The model file names no subsystems; reactions are grouped by the subsystem or pathway that their identifiers have in BiGG, VMH, KEGG or MetaCyc, so a group may be only a fragment of its pathway.
Identifiers like gvg:HMPREF0421_20325 are KEGG genes, often of other species, which seem to stand in for this genome's matching genes.

1. Tyrosine Transaminase, EC 2.6.1.1, 2.6.1.5, 2.6.1.57
   L-Tyrosine + 2-Oxoglutarate <=> L-Glutamate + p-hydroxyphenylpyruvate  (cytosol)
   Genes: gvg:HMPREF0421_20325 or gvh:HMPREF9231_0222

2. R08774, EC 2.1.1.201
   2-Polyprenyl-6-methoxy-1,4-benzoquinone + S-Adenosyl-L-methionine <=> 2-Polyprenyl-3-methyl-6-methoxy-1,4-benzoquinone + S-Adenosyl-homocysteine + H+  (cytosol)
   Genes: limn:HKT17_03515

3. S-Adenosyl-L-Methione:Demethylmenaquinone Methyltransferase, EC 2.1.1.163
   2dmmq7 + S-Adenosyl-L-methionine <=> mql7 + S-Adenosyl-homocysteine + H+  (cytosol)
   Genes: limn:HKT17_03515

4. S-adenosyl-L-methione:demethylmenaquinol methyltransferase, EC 2.1.1.163
   Demethylmenaquinol + S-Adenosyl-L-methionine <=> Menaquinol + S-Adenosyl-homocysteine + H+  (cytosol)
   Genes: limn:HKT17_03515

5. rxn03397_c, EC 2.1.1.201
   2-Octaprenyl-6-methoxy-1,4-benzoquinone + S-Adenosyl-L-methionine => 2-Octaprenyl-3-methyl-6-methoxy-1,4-benzoquinone + S-Adenosyl-homocysteine + H+  (cytosol)
   Genes: limn:HKT17_03515

6. rxn04673, EC 2.5.1.-
   1-4-Dihydroxy-2-naphthoate + Phytyl diphosphate => Demethylphylloquinone + CO2 + PPi + 2 H+  (cytosol)
   Genes: gvh:HMPREF9231_0993

7. rxn04674, EC 2.1.1.163
   Demethylphylloquinone + S-Adenosyl-L-methionine => Vitamin K1 + S-Adenosyl-homocysteine + H+  (cytosol)
   Genes: limn:HKT17_03515